De Novo Triacylglycerol Biosynthesis TG(14:1(9Z)/18:1(11Z)/20:4(8Z,11Z,14Z,17Z)) (SMP0064479, PW065489)

Organism: Mus musculus
Category: Metabolite Pathway / Metabolic
Propagated by homology from SMP0020835

Description:
A triglyceride (TG, triacylglycerol, TAG, or triacylglyceride) is an ester derived from glycerol and three fatty acids. Triglycerides are the main constituents of body fat in humans and other animals, as well as vegetable fat. They are also present in the blood to enable the bidirectional transference of adipose fat and blood glucose from the liver, and are a major component of human skin oils (Wikipedia). De novo biosynthesis of triglycerides is also known as the phosphatidic acid pathway, and it is mainly associated with the liver and adipose tissue. All membrane-localized enzymes are coloured dark green in the image. First, dihydroxyacetone phosphate (or glycerone phosphate) from glycolysis is used by the cytosolic enzyme glycerol-3-phosphate dehydrogenase [NAD(+)] to synthesize sn-glycerol 3-phosphate. Second, the mitochondrial outer membrane enzyme glycerol-3-phosphate acyltransferase esterifies an acyl-group to the sn-1 position of sn-glycerol 3-phosphate to form 1-acyl-sn-glycerol 3-phosphate (lysophosphatidic acid or LPA). The next three steps are localized to the endoplasmic reticulum membrane. The enzyme 1-acyl-sn-glycerol-3-phosphate acyltransferase converts LPA into phosphatidic acid (1,2-diacyl-sn-glycerol 3-phosphate) by esterifying an acyl-group to the sn-2 position of the glycerol backbone. Next, magnesium-dependent phosphatidate phosphatase catalyzes the conversion of phosphatidic acid into diacylglycerol. Last, the enzyme diacylglycerol O-acyltransferase synthesizes triacylglycerol from diacylglycerol and a fatty acyl-CoA.

Reactions:
1. NADH + Dihydroxyacetone phosphate + Hydrogen Ion => NAD + Glycerol 3-phosphate; enzyme: Glycerol-3-phosphate dehydrogenase [NAD(+)], cytoplasmic (Gpd1)
2. Myristoleoyl-CoA + Glycerol 3-phosphate => Coenzyme A + LPA(14:1(9Z)/0:0); enzyme: Glycerol-3-phosphate acyltransferase 1, mitochondrial (Gpam)
3. Transport: LPA(14:1(9Z)/0:0) [Mitochondrial Outer Membrane] => LPA(14:1(9Z)/0:0) [Endoplasmic Reticulum Membrane]
4. LPA(14:1(9Z)/0:0) + cis-Vaccenoyl-CoA => Coenzyme A + PA(14:1(9Z)/18:1(11Z)); enzyme: 1-acyl-sn-glycerol-3-phosphate acyltransferase beta (Agpat2)
5. Water + PA(14:1(9Z)/18:1(11Z)) => DG(14:1(9Z)/18:1(11Z)/0:0) + Phosphate; enzyme: Phosphatidate phosphatase LPIN1 (Lpin1)
6. DG(14:1(9Z)/18:1(11Z)/0:0) + Eicosatetraenoyl-CoA => Coenzyme A + TG(14:1(9Z)/18:1(11Z)/20:4(8Z,11Z,14Z,17Z)); enzyme: Diacylglycerol O-acyltransferase 1 (Dgat1)

Linked pathways:
Glycolysis via Dihydroxyacetone phosphate

Proteins:
Diacylglycerol O-acyltransferase 1 (Dgat1, Q9Z2A7); Glycerol-3-phosphate acyltransferase 1, mitochondrial (Gpam, Q61586); Phosphatidate phosphatase LPIN1 (Lpin1, Q91ZP3); 1-acyl-sn-glycerol-3-phosphate acyltransferase beta (Agpat2, Q8K3K7); Glycerol-3-phosphate dehydrogenase [NAD(+)], cytoplasmic (Gpd1, P13707)

Metabolites:
Coenzyme A; DG(14:1(9Z)/18:1(11Z)/0:0); Dihydroxyacetone phosphate; Eicosatetraenoyl-CoA; Glycerol 3-phosphate; Hydrogen Ion; LPA(14:1(9Z)/0:0); Myristoleoyl-CoA; NAD; NADH; PA(14:1(9Z)/18:1(11Z)); Phosphate; TG(14:1(9Z)/18:1(11Z)/20:4(8Z,11Z,14Z,17Z)); Water; cis-Vaccenoyl-CoA

References:
PMID 8944226, PMID 3027100, PMID 3755721, PMID 3015943, PMID 11792863, PMID 11138012, PMID 16141072